AGORA2 Campylobacter jejuni subsp jejuni LMG 23216: Vitamin B6 metabolism
Organism: Campylobacter jejuni subsp jejuni LMG 23216
12 reactions and 10 genes.

reaction | equation | compartment | EC | gene rule | PMID
Erythrose 4-phosphate dehydrogenase | D-Erythrose 4-phosphate + Water + Nicotinamide adenine dinucleotide <-> 4-Phospho-D-erythronate + 2 proton + Nicotinamide adenine dinucleotide - reduced | cytosol | 1.2.1.72 | 889239.3.287.peg | -
Pyridoxine biosynthesis glutamine amidotransferase | Glyceraldehyde 3-phosphate + L-glutamine + D-ribulose 5-phosphate(2-) -> L-glutamate + 3 Water + proton + hydrogenphosphate + Pyridoxal 5-phosphate | cytosol | 2.4.2.- | - | -
O-Phospho-4-hydroxy-L-threonine:2-oxoglutarate aminotransferase | L-glutamate + 2-Oxo-3-hydroxy-4-phosphobutanoate <-> 2-Oxoglutarate + O-Phospho-4-hydroxy-L-threonine | cytosol | 2.6.1.52 | 889239.3.456.peg | -
NAD-dependent threonine 4-phosphate dehydrogenase | Nicotinamide adenine dinucleotide + O-Phospho-4-hydroxy-L-threonine <-> 2-Amino-3-oxo-4-phosphonooxybutyrate + proton + Nicotinamide adenine dinucleotide - reduced | cytosol | 1.1.1.262 | 889239.3.784_6.peg | -
4-hydroxythreonine-4-phosphate dehydrogenase | 2-Amino-3-oxo-4-phosphonooxybutyrate + proton -> 3-Amino-2-oxopropyl phosphate + Carbon dioxide | cytosol | 1.1.1.262 | CJE100_RS03735 or WP_002870999.1 | -
pyridoxine 5-phosphate synthase | 3-Amino-2-oxopropyl phosphate + 1-deoxy-D-xylulose 5-phosphate -> 2 Water + proton + Pyridoxine 5-phosphate + hydrogenphosphate | cytosol | 2.6.99.2 | 889239.3.783.peg | -
4-(phosphonooxy)threonine:NAD oxidoreductase | Nicotinamide adenine dinucleotide + O-Phospho-4-hydroxy-L-threonine <-> 3-Amino-2-oxopropyl phosphate + Carbon dioxide + Nicotinamide adenine dinucleotide - reduced | cytosol | - | WP_002870999.1 or CJE100_RS03735 | -
Pyridoxamine Kinase | ATP + Pyridoxamine -> ADP + proton + Pyridoxamine 5-phosphate | cytosol | 2.7.1.35 | WP_002870409.1 or CJE100_RS07565 | -
Pyridoxamine 5-Phosphate Oxidase | Water + O2 + Pyridoxamine 5-phosphate -> Hydrogen peroxide + Ammonium + Pyridoxal 5-phosphate | cytosol | 1.4.3.5 | WP_002871169.1 | -
Pyridoxal Dehydrogenase | Water + O2 + Pyridoxal -> 4-pyridoxate + Hydrogen peroxide | cytosol | 1.2.3.8 | WP_002871148.1 | -
Pyridoxal Kinase | ATP + Pyridoxal -> ADP + proton + Pyridoxal 5-phosphate | cytosol | 2.7.1.35 | CJE100_RS07565 or WP_002870409.1 | -
Pyridoxine Kinase | ATP + Pyridoxine -> ADP + proton + Pyridoxine 5-phosphate | cytosol | 2.7.1.35 | WP_002870409.1 or CJE100_RS07565 | -

Genes: CJE100_RS03735, WP_002870999.1, 889239.3.287.peg, 889239.3.456.peg, 889239.3.783.peg, 889239.3.784_6.peg, WP_002871169.1, WP_002870409.1, CJE100_RS07565, WP_002871148.1